Pathway: Glycine, serine and threonine metabolism - Yersinia pestis Angola
KEGG pathway ypg00260
Organism: Yersinia pestis Angola (Prokaryotes > Bacteria > Enterobacteria > Yersinia)
Projected from a reference pathway through KEGG orthologs, so not all of it need apply to this organism.
Class: Metabolism > Amino acid metabolism

Serine is derived from 3-phospho-D-glycerate, an intermediate of glycolysis, and glycine is derived from serine. Threonine is an essential amino acid, which animals cannot synthesize. In bacteria and plants, threonine is derived from aspartate.

## Threonine biosynthesis, aspartate => homoserine => threonine (module M00018, complete in this genome)
Step 1: L-Aspartate => 4-Phospho-L-aspartate. ATP + L-Aspartate <=> ADP + 4-Phospho-L-aspartate (R00480, EC 2.7.2.4). Catalysed by aspartate kinase: YpAngola_A3919; bifunctional aspartokinase / homoserine dehydrogenase 1: thrA (YpAngola_A0808); bifunctional aspartokinase / homoserine dehydrogenase 2: metL (YpAngola_A3806).
Step 2: 4-Phospho-L-aspartate => L-Aspartate 4-semialdehyde. L-Aspartate 4-semialdehyde + Orthophosphate + NADP+ <=> 4-Phospho-L-aspartate + NADPH + H+ (R02291, EC 1.2.1.11). Catalysed by aspartate-semialdehyde dehydrogenase: asd (YpAngola_A4112).
Step 3: L-Aspartate 4-semialdehyde <=> L-Homoserine. L-Homoserine + NAD+ <=> L-Aspartate 4-semialdehyde + NADH + H+ (R01773, EC 1.1.1.3). Catalysed by bifunctional aspartokinase / homoserine dehydrogenase 1: thrA; bifunctional aspartokinase / homoserine dehydrogenase 2: metL. Alternatively: L-Homoserine + NADP+ <=> L-Aspartate 4-semialdehyde + NADPH + H+ (R01775, EC 1.1.1.3). Catalysed by bifunctional aspartokinase / homoserine dehydrogenase 1: thrA; bifunctional aspartokinase / homoserine dehydrogenase 2: metL.
Step 4: L-Homoserine => O-Phospho-L-homoserine. ATP + L-Homoserine <=> ADP + O-Phospho-L-homoserine (R01771, EC 2.7.1.39). Catalysed by homoserine kinase: thrB (YpAngola_A0807).
Step 5: O-Phospho-L-homoserine => L-Threonine. O-Phospho-L-homoserine + H2O <=> L-Threonine + Orthophosphate (R01466, EC 4.2.3.1). Catalysed by threonine synthase: thrC (YpAngola_A0806).

## Serine biosynthesis, glycerate-3P => serine (module M00020, complete in this genome)
Step 1: 3-Phospho-D-glycerate <=> 3-Phosphonooxypyruvate. 3-Phospho-D-glycerate + NAD+ <=> 3-Phosphonooxypyruvate + NADH + H+ (R01513, EC 1.1.1.95). Catalysed by D-3-phosphoglycerate dehydrogenase / 2-oxoglutarate reductase: serA (YpAngola_A3823), YpAngola_A1514.
Step 2: 3-Phosphonooxypyruvate <=> O-Phospho-L-serine. O-Phospho-L-serine + 2-Oxoglutarate <=> 3-Phosphonooxypyruvate + L-Glutamate (R04173, EC 2.6.1.52). Catalysed by phosphoserine aminotransferase: serC (YpAngola_A1952).
Step 3: O-Phospho-L-serine => L-Serine. O-Phospho-L-serine + H2O <=> L-Serine + Orthophosphate (R00582, EC 3.1.3.3). Catalysed by phosphoserine phosphatase: serB (YpAngola_A0826).

## Glycine cleavage system (module M00621, complete in this genome)
Step 1: Glycine + Lipoylprotein <=> [Protein]-S8-aminomethyldihydrolipoyllysine + CO2 (R03425, EC 1.4.4.2). Catalysed by glycine cleavage system P protein (glycine dehydrogenase): gcvP (YpAngola_A3832).
Step 2: [Protein]-S8-aminomethyldihydrolipoyllysine + Tetrahydrofolate <=> Dihydrolipoylprotein + 5,10-Methylenetetrahydrofolate + Ammonia (R04125, EC 2.1.2.10). Catalysed by glycine cleavage system T protein (aminomethyltransferase): gcvT (YpAngola_A3830).
Step 3: Dihydrolipoylprotein => Lipoylprotein. Dihydrolipoylprotein + NAD+ <=> Lipoylprotein + NADH + H+ (R03815, EC 1.8.1.4). Catalysed by dihydrolipoyl dehydrogenase: lpdA (YpAngola_A1031), YpAngola_A3889.
Step 4: From the substrate of step 2: Glycine + Tetrahydrofolate => Ammonia + 5,10-Methylenetetrahydrofolate. Glycine + Tetrahydrofolate + NAD+ <=> 5,10-Methylenetetrahydrofolate + Ammonia + CO2 + NADH + H+ (R01221, EC 1.4.1.27). Catalysed by glycine cleavage system P protein (glycine dehydrogenase): gcvP; dihydrolipoyl dehydrogenase: lpdA, YpAngola_A3889; glycine cleavage system T protein (aminomethyltransferase): gcvT; glycine cleavage system H protein: gcvH (YpAngola_A3831).

## Further reactions
  Glycine <=> L-Serine. 5,10-Methylenetetrahydrofolate + Glycine + H2O <=> Tetrahydrofolate + L-Serine (R00945, EC 2.1.2.1). Catalysed by glycine hydroxymethyltransferase: glyA (YpAngola_A0445).
  L-Serine => Pyruvate. L-Serine <=> Pyruvate + Ammonia (R00220, EC 4.3.1.17, 4.3.1.19). Catalysed by L-serine dehydratase: sdaA (YpAngola_A1638); threonine dehydratase: ilvA (YpAngola_A0486), YpAngola_A3798.
  L-2,4-Diaminobutanoate => 1,3-Diaminopropane. L-2,4-Diaminobutanoate <=> 1,3-Diaminopropane + CO2 (R07650, EC 4.1.1.86). Catalysed by L-2,4-diaminobutyrate decarboxylase: YpAngola_A3190.
  L-Threonine <=> Glycine. L-Threonine <=> Glycine + Acetaldehyde (R00751, EC 4.1.2.48). Catalysed by threonine aldolase: ltaE (YpAngola_A1588).
  Glycine <=> L-2-Amino-3-oxobutanoic acid. Acetyl-CoA + Glycine <=> CoA + L-2-Amino-3-oxobutanoic acid (R00371, EC 2.3.1.29). Catalysed by glycine C-acetyltransferase: kbl (YpAngola_A0065).
  Glycine <=> L-Allothreonine. L-Allothreonine <=> Glycine + Acetaldehyde (R06171, EC 4.1.2.48). Catalysed by threonine aldolase: ltaE.
  L-Threonine => 2-Oxobutanoate. L-Threonine <=> 2-Oxobutanoate + Ammonia (R00996, EC 4.3.1.19). Catalysed by threonine dehydratase: ilvA, YpAngola_A3798.
  L-Threonine => L-2-Amino-3-oxobutanoic acid. L-Threonine + NAD+ <=> L-2-Amino-3-oxobutanoic acid + NADH + H+ (R01465, EC 1.1.1.103). Catalysed by threonine 3-dehydrogenase: tdh (YpAngola_A0066).
  L-Serine <=> D-Serine (R00589, EC 5.1.1.10). Catalysed by amino-acid racemase: YpAngola_A0370.
  L-Serine => Phosphatidylserine. CDP-diacylglycerol + L-Serine <=> CMP + Phosphatidylserine (R01800, EC 2.7.8.8). Catalysed by CDP-diacylglycerol---serine O-phosphatidyltransferase: pssA (YpAngola_A3466).
  L-Serine => L-Tryptophan. L-Serine + Indoleglycerol phosphate <=> L-Tryptophan + D-Glyceraldehyde 3-phosphate + H2O (R02722, EC 4.2.1.20). Catalysed by tryptophan synthase alpha chain: trpA (YpAngola_A2317); tryptophan synthase beta chain: trpB (YpAngola_A2316), trpB (YpAngola_A2321).
  D-Glycerate <=> Hydroxypyruvate. D-Glycerate + NAD+ <=> Hydroxypyruvate + NADH + H+ (R01388, EC 1.1.1.81). Catalysed by glyoxylate/hydroxypyruvate/2-ketogluconate reductase: tkrA (YpAngola_A3789).
  D-Glycerate <=> Hydroxypyruvate. D-Glycerate + NADP+ <=> Hydroxypyruvate + NADPH + H+ (R01392, EC 1.1.1.79, 1.1.1.81). Catalysed by glyoxylate/hydroxypyruvate/2-ketogluconate reductase: tkrA.
  D-Glycerate => 2-Phospho-D-glycerate. D-Glycerate + ATP <=> 2-Phospho-D-glycerate + ADP (R08572, EC 2.7.1.165). Catalysed by glycerate 2-kinase: YpAngola_A4081.
  2-Phospho-D-glycerate <=> 3-Phospho-D-glycerate (R01518, EC 5.4.2.11, 5.4.2.12). Catalysed by 2,3-bisphosphoglycerate-dependent phosphoglycerate mutase: gpmA (YpAngola_A1407); 2,3-bisphosphoglycerate-independent phosphoglycerate mutase: gpmI (YpAngola_A0069); 2,3-bisphosphoglycerate-dependent phosphoglycerate mutase: YpAngola_A0813.

## Modules complete in this genome
  Serine biosynthesis, glycerate-3P => serine (M00020)
  Threonine biosynthesis, aspartate => homoserine => threonine (M00018)
  Glycine cleavage system (M00621)
